One subsystem of Arnold2014_fum2_Cntl_Loopless_tpt2 (HAHerrmann/FluxSamplingCol0Fum2), a genome-scale metabolic model of Arabidopsis thaliana: 5 reactions and 55 genes.

- 4 H+, proton [chloroplast] + 2 Oxidized plastoquinone [chloroplast] + 4 Photon [chloroplast] + 2 H2O, water [chloroplast] -> 2 Reduced plastoquinone [chloroplast] + 4 H+, proton [lumen] + O2, oxygen [chloroplast]. photosystem II (EC 1.10.3.9), encoded by 2*(psbA [ATCG00020] and psbB [ATCG00680] and psbC [ATCG00280] and psbD [ATCG00270] and psbE [ATCG00580] and psbF [ATCG00570] and psbH [ATCG00710] and psbI [ATCG00080] and psbJ [ATCG00550] and psbK [ATCG00070] and psbL [ATCG00560] and psbM [ATCG00220] and psbN [ATCG00700] and (PSBO1 [AT5G66570] or PSBO2 [AT3G50820]) and PSBP-1 [AT1G06680] and (PSBQA [AT4G21280] or PSBQ-2 [AT4G05180]) and PSBR [AT1G79040] and NPQ4 [AT1G44575] and psbT [ATCG00690] and PSBTN [AT3G21055] and PSBW [AT2G30570] and PSBX [AT2G06520] and PSBY [AT1G67740] and psbZ [ATCG00300]).
- 3 Orthophosphate [chloroplast] + 14 H+, proton [lumen] + 3 ADP [chloroplast] <-> 11 H+, proton [chloroplast] + 3 ATP [chloroplast] + 3 H2O, water [chloroplast]. ATPase_h (EC 3.6.3.14), encoded by FNR1 [AT5G66190] and FNR2 [AT1G20020].
- Reduced plastoquinone [chloroplast] + 2 H+, proton [chloroplast] + 2 Oxidized plastocyanin [chloroplast] -> 2 Reduced plastocyanin [chloroplast] + Oxidized plastoquinone [chloroplast] + 4 H+, proton [lumen]. cytochrom b6f complex (EC 1.10.99.1), encoded by 2*(petA [ATCG00540] and petB [ATCG00720] and PETC [AT4G03280] and petD [ATCG00730] and petG [ATCG00600] and petL [ATCG00590] and AT2G26500 and petN [ATCG00210]).
- Photon + Reduced plastocyanin + Oxidized ferredoxin -> Reduced ferredoxin + Oxidized plastocyanin in the chloroplast. photosystem I (EC 1.97.1.12), encoded by psaA [ATCG00350] and psaB [ATCG00340] and psaC [ATCG01060] and (PSAD-1 [AT4G02770] or PSAD-2 [AT1G03130]) and (PSAE-1 [AT4G28750] or PSAE-2 [AT2G20260]) and PSAF [AT1G31330] and PSAG [AT1G55670] and (PSAH-1 [AT3G16140] or PSAH2 [AT1G52230]) and psaI [ATCG00510] and psaJ [ATCG00630] and PSAK [AT1G30380] and PSAL [AT4G12800] and PSAN [AT5G64040] and PSAO [AT1G08380] and PSI-P [AT2G46820].
- NADP+ + 2 Reduced ferredoxin + H+, proton -> NADPH + 2 Oxidized ferredoxin in the chloroplast. ferredoxin-NADP reductase (EC 1.18.1.2), encoded by FNR1 [AT5G66190] and FNR2 [AT1G20020].

Genes: 2*, psbA, psbB, psbC, psbD, psbE, psbF, psbH, psbI, psbJ, psbK, psbL, psbM, psbN, PSBO1, PSBO2, PSBP-1, PSBQA, PSBQ-2, PSBR, NPQ4, psbT, PSBTN, PSBW, PSBX, PSBY, psbZ, petA, petB, PETC, petD, petG, petL, AT2G26500, petN, psaA, psaB, psaC, PSAD-1, PSAD-2, PSAE-1, PSAE-2, PSAF, PSAG, PSAH-1, PSAH2, psaI, psaJ, PSAK, PSAL, PSAN, PSAO, PSI-P, FNR1, FNR2

Subsystem: light reactions